Pathway: Biosynthesis of secondary metabolites - Parvicella tangerina (part 1 of 2)
KEGG pathway ptan01110
Organism: Parvicella tangerina (Prokaryotes > Bacteria > Bacteroidota > Parvicella)
Genes are placed on KEGG's reference pathway by orthology. The organism may not use every step.
Only part of this genome's gene assignments is listed here.
Class: Pathway map

## Valine/isoleucine biosynthesis, pyruvate => valine / 2-oxobutanoate => isoleucine (module M00019, complete in this genome)
(1) Pyruvate <=> (S)-2-Acetolactate. (S)-2-Acetolactate + CO2 <=> 2 Pyruvate (R00226, EC 2.2.1.6). Catalysed by acetolactate synthase I/II/III large subunit: ilvB (CRYO30217_00371); acetolactate synthase I/III small subunit: ilvH (CRYO30217_00370).
(2) (S)-2-Acetolactate <=> 3-Hydroxy-3-methyl-2-oxobutanoic acid (R05071, EC 1.1.1.86). Catalysed by ketol-acid reductoisomerase: ilvC (CRYO30217_00369).
(3) 3-Hydroxy-3-methyl-2-oxobutanoic acid <=> (R)-2,3-Dihydroxy-3-methylbutanoate. (R)-2,3-Dihydroxy-3-methylbutanoate + NADP+ <=> 3-Hydroxy-3-methyl-2-oxobutanoic acid + NADPH + H+ (R04440, EC 1.1.1.86). Catalysed by ketol-acid reductoisomerase: ilvC.
- Alternative to steps 2-3: (S)-2-Acetolactate => (R)-2,3-Dihydroxy-3-methylbutanoate. (R)-2,3-Dihydroxy-3-methylbutanoate + NADP+ <=> (S)-2-Acetolactate + NADPH + H+ (R04439, EC 1.1.1.86). Catalysed by ketol-acid reductoisomerase: ilvC.
(4) (R)-2,3-Dihydroxy-3-methylbutanoate <=> 3-Methyl-2-oxobutanoic acid. (R)-2,3-Dihydroxy-3-methylbutanoate <=> 3-Methyl-2-oxobutanoic acid + H2O (R04441, EC 4.2.1.9). Catalysed by dihydroxy-acid dehydratase: ilvD (CRYO30217_00372).
(5) 3-Methyl-2-oxobutanoic acid <=> L-Valine. L-Valine + 2-Oxoglutarate <=> 3-Methyl-2-oxobutanoic acid + L-Glutamate (R01214, EC 2.6.1.42). Catalysed by branched-chain amino acid aminotransferase: ilvE (CRYO30217_00373), ilvK (CRYO30217_01105).
(6) New starting compound: 2-Oxobutanoate <=> (S)-2-Aceto-2-hydroxybutanoate. Pyruvate + 2-Oxobutanoate <=> (S)-2-Aceto-2-hydroxybutanoate + CO2 (R08648, EC 2.2.1.6). Catalysed by acetolactate synthase I/II/III large subunit: ilvB; acetolactate synthase I/III small subunit: ilvH.
(7) (S)-2-Aceto-2-hydroxybutanoate <=> (R)-3-Hydroxy-3-methyl-2-oxopentanoate (R05069, EC 1.1.1.86). Catalysed by ketol-acid reductoisomerase: ilvC.
(8) (R)-3-Hydroxy-3-methyl-2-oxopentanoate <=> (R)-2,3-Dihydroxy-3-methylpentanoate. (R)-2,3-Dihydroxy-3-methylpentanoate + NADP+ <=> (R)-3-Hydroxy-3-methyl-2-oxopentanoate + NADPH + H+ (R05068, EC 1.1.1.86). Catalysed by ketol-acid reductoisomerase: ilvC.
(9) (R)-2,3-Dihydroxy-3-methylpentanoate <=> (S)-3-Methyl-2-oxopentanoic acid. (R)-2,3-Dihydroxy-3-methylpentanoate <=> (S)-3-Methyl-2-oxopentanoic acid + H2O (R05070, EC 4.2.1.9). Catalysed by dihydroxy-acid dehydratase: ilvD.
(10) (S)-3-Methyl-2-oxopentanoic acid <=> L-Isoleucine. L-Isoleucine + 2-Oxoglutarate <=> (S)-3-Methyl-2-oxopentanoic acid + L-Glutamate (R02199, EC 2.6.1.42). Catalysed by branched-chain amino acid aminotransferase: ilvE, ilvK.

## Histidine biosynthesis, PRPP => histidine (module M00026, complete in this genome)
(1) 5-Phospho-alpha-D-ribose 1-diphosphate <=> 1-(5-Phospho-D-ribosyl)-ATP. 1-(5-Phospho-D-ribosyl)-ATP + Diphosphate <=> ATP + 5-Phospho-alpha-D-ribose 1-diphosphate (R01071, EC 2.4.2.17). Catalysed by ATP phosphoribosyltransferase: hisG (CRYO30217_01602).
(2) 1-(5-Phospho-D-ribosyl)-ATP <=> Phosphoribosyl-AMP. 1-(5-Phospho-D-ribosyl)-ATP + H2O <=> Phosphoribosyl-AMP + Diphosphate (R04035, EC 3.6.1.31). Catalysed by phosphoribosyl-AMP cyclohydrolase / phosphoribosyl-ATP pyrophosphohydrolase: hisI (CRYO30217_01595).
(3) Phosphoribosyl-AMP <=> 5-(5-Phospho-D-ribosylaminoformimino)-1-(5-phosphoribosyl)-imidazole-4-carboxamide. Phosphoribosyl-AMP + H2O <=> 5-(5-Phospho-D-ribosylaminoformimino)-1-(5-phosphoribosyl)-imidazole-4-carboxamide (R04037, EC 3.5.4.19). Catalysed by phosphoribosyl-AMP cyclohydrolase / phosphoribosyl-ATP pyrophosphohydrolase: hisI.
(4) 5-(5-Phospho-D-ribosylaminoformimino)-1-(5-phosphoribosyl)-imidazole-4-carboxamide <=> N-(5'-Phospho-D-1'-ribulosylformimino)-5-amino-1-(5''-phospho-D-ribosyl)-4-imidazolecarboxamide (R04640, EC 5.3.1.16). Catalysed by phosphoribosylformimino-5-aminoimidazole carboxamide ribotide isomerase: hisA (CRYO30217_01597).
(5) N-(5'-Phospho-D-1'-ribulosylformimino)-5-amino-1-(5''-phospho-D-ribosyl)-4-imidazolecarboxamide <=> D-erythro-1-(Imidazol-4-yl)glycerol 3-phosphate. N-(5'-Phospho-D-1'-ribulosylformimino)-5-amino-1-(5''-phospho-D-ribosyl)-4-imidazolecarboxamide + L-Glutamine <=> D-erythro-1-(Imidazol-4-yl)glycerol 3-phosphate + 1-(5'-Phosphoribosyl)-5-amino-4-imidazolecarboxamide + L-Glutamate (R04558, EC 4.3.2.10). Catalysed by imidazole glycerol-phosphate synthase subunit HisF: hisF (CRYO30217_01596); imidazole glycerol-phosphate synthase subunit HisH: hisH (CRYO30217_01598).
(6) D-erythro-1-(Imidazol-4-yl)glycerol 3-phosphate <=> 3-(Imidazol-4-yl)-2-oxopropyl phosphate. D-erythro-1-(Imidazol-4-yl)glycerol 3-phosphate <=> 3-(Imidazol-4-yl)-2-oxopropyl phosphate + H2O (R03457, EC 4.2.1.19). Catalysed by imidazoleglycerol-phosphate dehydratase / histidinol-phosphatase: hisB (CRYO30217_01599).
(7) 3-(Imidazol-4-yl)-2-oxopropyl phosphate <=> L-Histidinol phosphate. L-Histidinol phosphate + 2-Oxoglutarate <=> 3-(Imidazol-4-yl)-2-oxopropyl phosphate + L-Glutamate (R03243, EC 2.6.1.9). Catalysed by histidinol-phosphate aminotransferase: hisC (CRYO30217_01600).
(8) L-Histidinol phosphate <=> L-Histidinol. L-Histidinol phosphate + H2O <=> L-Histidinol + Orthophosphate (R03013, EC 3.1.3.15). Catalysed by imidazoleglycerol-phosphate dehydratase / histidinol-phosphatase: hisB.
(9) L-Histidinol <=> L-Histidinal. L-Histidinol + NAD+ <=> L-Histidinal + NADH + H+ (R03012, EC 1.1.1.23). Catalysed by histidinol dehydrogenase: hisD (CRYO30217_01601).
(10) L-Histidinal <=> L-Histidine. L-Histidinal + H2O + NAD+ <=> L-Histidine + NADH + H+ (R01163, EC 1.1.1.23). Catalysed by histidinol dehydrogenase: hisD.

## Tryptophan biosynthesis, chorismate => tryptophan (module M00023, complete in this genome)
(1) Chorismate <=> Anthranilate. Chorismate + Ammonia <=> Anthranilate + Pyruvate + H2O (R00985, EC 4.1.3.27). Catalysed by anthranilate synthase component I: trpE (CRYO30217_02325); anthranilate synthase component II: pabA_1 (CRYO30217_01914), pabA_2 (CRYO30217_02326). Alternatively: Chorismate + L-Glutamine <=> Anthranilate + Pyruvate + L-Glutamate (R00986, EC 4.1.3.27). Catalysed by anthranilate synthase component I: trpE; anthranilate synthase component II: pabA_1, pabA_2.
(2) Anthranilate <=> N-(5-Phospho-D-ribosyl)anthranilate. N-(5-Phospho-D-ribosyl)anthranilate + Diphosphate <=> Anthranilate + 5-Phospho-alpha-D-ribose 1-diphosphate (R01073, EC 2.4.2.18). Catalysed by anthranilate phosphoribosyltransferase: trpD (CRYO30217_02327).
(3) N-(5-Phospho-D-ribosyl)anthranilate <=> 1-(2-Carboxyphenylamino)-1-deoxy-D-ribulose 5-phosphate (R03509, EC 5.3.1.24). Catalysed by phosphoribosylanthranilate isomerase: trpF (CRYO30217_02329).
(4) 1-(2-Carboxyphenylamino)-1-deoxy-D-ribulose 5-phosphate <=> Indoleglycerol phosphate. 1-(2-Carboxyphenylamino)-1-deoxy-D-ribulose 5-phosphate <=> Indoleglycerol phosphate + CO2 + H2O (R03508, EC 4.1.1.48). Catalysed by indole-3-glycerol phosphate synthase: trpC (CRYO30217_02328).
(5) Indoleglycerol phosphate <=> L-Tryptophan. L-Serine + Indoleglycerol phosphate <=> L-Tryptophan + D-Glyceraldehyde 3-phosphate + H2O (R02722, EC 4.2.1.20). Catalysed by tryptophan synthase alpha chain: trpA (CRYO30217_02331); tryptophan synthase beta chain: trpB (CRYO30217_02330).

## dTDP-L-Rha biosynthesis, Glc-1P => dTDP-L-Rha (module M00793, complete in this genome)
(1) D-Glucose 1-phosphate <=> dTDP-glucose. dTTP + D-Glucose 1-phosphate <=> Diphosphate + dTDP-glucose (R02328, EC 2.7.7.24). Catalysed by glucose-1-phosphate thymidylyltransferase: glmU (CRYO30217_00101), rfbA (CRYO30217_02763).
(2) dTDP-glucose <=> dTDP-4-oxo-6-deoxy-D-glucose. dTDP-glucose <=> dTDP-4-oxo-6-deoxy-D-glucose + H2O (R06513, EC 4.2.1.46). Catalysed by dTDP-glucose 4,6-dehydratase: rfbB (CRYO30217_03200), CRYO30217_03204.
(3) dTDP-4-oxo-6-deoxy-D-glucose <=> dTDP-4-dehydro-beta-L-rhamnose (R06514, EC 5.1.3.13). Catalysed by dTDP-4-dehydrorhamnose 3,5-epimerase: rfbC (CRYO30217_00594).
(4) dTDP-4-dehydro-beta-L-rhamnose <=> dTDP-L-rhamnose. dTDP-L-rhamnose + NADP+ <=> dTDP-4-dehydro-beta-L-rhamnose + NADPH + H+ (R02777, EC 1.1.1.133). Catalysed by dTDP-4-dehydrorhamnose reductase: rmlD (CRYO30217_00584).

## C10-C20 isoprenoid biosynthesis, bacteria (module M00364, complete in this genome)
(1) Dimethylallyl diphosphate + Isopentenyl diphosphate <=> Geranyl diphosphate. Dimethylallyl diphosphate + Isopentenyl diphosphate <=> Diphosphate + Geranyl diphosphate (R01658, EC 2.5.1.1). Catalysed by geranylgeranyl diphosphate synthase, type II: CRYO30217_02762.
(2) Geranyl diphosphate + Isopentenyl diphosphate <=> trans,trans-Farnesyl diphosphate. Geranyl diphosphate + Isopentenyl diphosphate <=> Diphosphate + trans,trans-Farnesyl diphosphate (R02003, EC 2.5.1.10). Catalysed by geranylgeranyl diphosphate synthase, type II: CRYO30217_02762.
(3) trans,trans-Farnesyl diphosphate + Isopentenyl diphosphate <=> Geranylgeranyl diphosphate. trans,trans-Farnesyl diphosphate + Isopentenyl diphosphate <=> Diphosphate + Geranylgeranyl diphosphate (R02061, EC 2.5.1.29). Catalysed by geranylgeranyl diphosphate synthase, type II: CRYO30217_02762.

## Heme biosynthesis, plants and bacteria, glutamate => heme (module M00121, partly present)
(1) L-Glutamate <=> L-Glutamyl-tRNA(Glu). tRNA(Glu) + L-Glutamate + ATP <=> L-Glutamyl-tRNA(Glu) + Diphosphate + AMP (R05578, EC 6.1.1.17). Catalysed by glutamyl-tRNA synthetase: gltX (CRYO30217_00451).
(2) L-Glutamyl-tRNA(Glu) <=> (S)-4-Amino-5-oxopentanoate. L-Glutamyl-tRNA(Glu) + NADPH + H+ <=> (S)-4-Amino-5-oxopentanoate + tRNA(Glu) + NADP+ (R04109, EC 1.2.1.70). Catalysed by glutamyl-tRNA reductase: hemA (CRYO30217_02113).
(3) (S)-4-Amino-5-oxopentanoate <=> 5-Aminolevulinate. 5-Aminolevulinate <=> (S)-4-Amino-5-oxopentanoate (R02272, EC 5.4.3.8). Catalysed by glutamate-1-semialdehyde 2,1-aminomutase: hemL (CRYO30217_02107).
(4) 5-Aminolevulinate <=> Porphobilinogen. 2 5-Aminolevulinate <=> Porphobilinogen + 2 H2O (R00036, EC 4.2.1.24). Catalysed by porphobilinogen synthase: hemB (CRYO30217_02109).
(5) Porphobilinogen <=> Hydroxymethylbilane. 4 Porphobilinogen + H2O <=> Hydroxymethylbilane + 4 Ammonia (R00084, EC 2.5.1.61). Catalysed by hydroxymethylbilane synthase: hemC (CRYO30217_02112).
(6) Hydroxymethylbilane <=> Uroporphyrinogen III. Hydroxymethylbilane <=> Uroporphyrinogen III + H2O (R03165, EC 4.2.1.75). Catalysed by uroporphyrinogen-III synthase: CRYO30217_02922.
(7) Uroporphyrinogen III <=> Coproporphyrinogen III. Uroporphyrinogen III <=> Coproporphyrinogen III + 4 CO2 (R03197, EC 4.1.1.37). Catalysed by uroporphyrinogen decarboxylase: hemE (CRYO30217_02110).
(8) Coproporphyrinogen III <=> Protoporphyrinogen IX. Coproporphyrinogen III + 2 S-Adenosyl-L-methionine <=> Protoporphyrinogen IX + 2 CO2 + 2 L-Methionine + 2 5'-Deoxyadenosine (R06895, EC 1.3.98.3). Catalysed by oxygen-independent coproporphyrinogen III oxidase: hemN (CRYO30217_01180).
(9) Protoporphyrinogen IX => Protoporphyrin. Reaction R03222 or R09489 or R12605.
(10) Protoporphyrin <=> Heme. Protoporphyrin + Fe2+ <=> Heme + 2 H+ (R00310, EC 4.98.1.1). Catalysed by protoporphyrin/coproporphyrin ferrochelatase: hemH (CRYO30217_02114).

## Riboflavin biosynthesis, plants and bacteria, GTP => riboflavin/FMN/FAD (module M00125, partly present)
(1) GTP <=> 2,5-Diamino-6-(5-phospho-D-ribosylamino)pyrimidin-4(3H)-one. GTP + 4 H2O <=> Formate + 2,5-Diamino-6-(5-phospho-D-ribosylamino)pyrimidin-4(3H)-one + 2 Orthophosphate (R00425, EC 3.5.4.25). Catalysed by 3,4-dihydroxy 2-butanone 4-phosphate synthase / GTP cyclohydrolase II: ribBA (CRYO30217_03316).
(2) 2,5-Diamino-6-(5-phospho-D-ribosylamino)pyrimidin-4(3H)-one <=> 5-Amino-6-(5'-phosphoribosylamino)uracil. 2,5-Diamino-6-(5-phospho-D-ribosylamino)pyrimidin-4(3H)-one + H2O <=> 5-Amino-6-(5'-phosphoribosylamino)uracil + Ammonia (R03459, EC 3.5.4.26). Catalysed by diaminohydroxyphosphoribosylaminopyrimidine deaminase / 5-amino-6-(5-phosphoribosylamino)uracil reductase: ribD (CRYO30217_00993).
(3) 5-Amino-6-(5'-phosphoribosylamino)uracil <=> 5-Amino-6-(5'-phospho-D-ribitylamino)uracil. 5-Amino-6-(5'-phospho-D-ribitylamino)uracil + NADP+ <=> 5-Amino-6-(5'-phosphoribosylamino)uracil + NADPH + H+ (R03458, EC 1.1.1.193). Catalysed by diaminohydroxyphosphoribosylaminopyrimidine deaminase / 5-amino-6-(5-phosphoribosylamino)uracil reductase: ribD.
(4) 5-Amino-6-(5'-phospho-D-ribitylamino)uracil <=> 5-Amino-6-(1-D-ribitylamino)uracil. Reaction R07280.
(5) New starting compound: D-Ribulose 5-phosphate <=> L-3,4-Dihydroxybutan-2-one 4-phosphate. D-Ribulose 5-phosphate <=> L-3,4-Dihydroxybutan-2-one 4-phosphate + Formate (R07281, EC 4.1.99.12). Catalysed by 3,4-dihydroxy 2-butanone 4-phosphate synthase / GTP cyclohydrolase II: ribBA.
(6) 5-Amino-6-(1-D-ribitylamino)uracil + L-3,4-Dihydroxybutan-2-one 4-phosphate <=> 6,7-Dimethyl-8-(D-ribityl)lumazine. 5-Amino-6-(1-D-ribitylamino)uracil + L-3,4-Dihydroxybutan-2-one 4-phosphate <=> 6,7-Dimethyl-8-(D-ribityl)lumazine + 2 H2O + Orthophosphate (R04457, EC 2.5.1.78). Catalysed by 6,7-dimethyl-8-ribityllumazine synthase: ribH (CRYO30217_00252).
(7) 6,7-Dimethyl-8-(D-ribityl)lumazine <=> Riboflavin. 2 6,7-Dimethyl-8-(D-ribityl)lumazine <=> Riboflavin + 5-Amino-6-(1-D-ribitylamino)uracil (R00066, EC 2.5.1.9). Catalysed by riboflavin synthase: ribE (CRYO30217_03176).
(8) Riboflavin <=> FMN. ATP + Riboflavin <=> ADP + FMN (R00549, EC 2.7.1.26). Catalysed by riboflavin kinase / FMN adenylyltransferase: ribF (CRYO30217_00066).
(9) FMN <=> FAD. ATP + FMN <=> Diphosphate + FAD (R00161, EC 2.7.7.2). Catalysed by riboflavin kinase / FMN adenylyltransferase: ribF.

## Lysine biosynthesis, DAP aminotransferase pathway, aspartate => lysine (module M00527, partly present)
(1) L-Aspartate <=> 4-Phospho-L-aspartate. ATP + L-Aspartate <=> ADP + 4-Phospho-L-aspartate (R00480, EC 2.7.2.4). Catalysed by aspartate kinase: lysC_1 (CRYO30217_00051), lysC_2 (CRYO30217_00673).
(2) 4-Phospho-L-aspartate <=> L-Aspartate 4-semialdehyde. L-Aspartate 4-semialdehyde + Orthophosphate + NADP+ <=> 4-Phospho-L-aspartate + NADPH + H+ (R02291, EC 1.2.1.11). Catalysed by aspartate-semialdehyde dehydrogenase: asd2 (CRYO30217_03310).
(3) L-Aspartate 4-semialdehyde <=> (2S,4S)-4-Hydroxy-2,3,4,5-tetrahydrodipicolinate. L-Aspartate 4-semialdehyde + Pyruvate <=> (2S,4S)-4-Hydroxy-2,3,4,5-tetrahydrodipicolinate + H2O (R10147, EC 4.3.3.7). Catalysed by 4-hydroxy-tetrahydrodipicolinate synthase: dapA (CRYO30217_01556).
(4) (2S,4S)-4-Hydroxy-2,3,4,5-tetrahydrodipicolinate <=> 2,3,4,5-Tetrahydrodipicolinate. 2,3,4,5-Tetrahydrodipicolinate + NAD+ + H2O <=> (2S,4S)-4-Hydroxy-2,3,4,5-tetrahydrodipicolinate + NADH + H+ (R04198, EC 1.17.1.8). Catalysed by 4-hydroxy-tetrahydrodipicolinate reductase: dapB (CRYO30217_01611). Alternatively: 2,3,4,5-Tetrahydrodipicolinate + NADP+ + H2O <=> (2S,4S)-4-Hydroxy-2,3,4,5-tetrahydrodipicolinate + NADPH + H+ (R04199, EC 1.17.1.8). Catalysed by 4-hydroxy-tetrahydrodipicolinate reductase: dapB.
(5) 2,3,4,5-Tetrahydrodipicolinate <=> LL-2,6-Diaminoheptanedioate. Reaction R07613.
(6) LL-2,6-Diaminoheptanedioate <=> meso-2,6-Diaminoheptanedioate (R02735, EC 5.1.1.7). Catalysed by diaminopimelate epimerase: dapF (CRYO30217_02510).
(7) meso-2,6-Diaminoheptanedioate <=> L-Lysine. meso-2,6-Diaminoheptanedioate <=> L-Lysine + CO2 (R00451, EC 4.1.1.20). Catalysed by diaminopimelate decarboxylase: lysA_1 (CRYO30217_00672).

## Shikimate pathway, phosphoenolpyruvate + erythrose-4P => chorismate (module M00022, partly present)
(1) Phosphoenolpyruvate + D-Erythrose 4-phosphate <=> 2-Dehydro-3-deoxy-D-arabino-heptonate 7-phosphate. Phosphoenolpyruvate + D-Erythrose 4-phosphate + H2O <=> 2-Dehydro-3-deoxy-D-arabino-heptonate 7-phosphate + Orthophosphate (R01826, EC 2.5.1.54). Catalysed by 3-deoxy-7-phosphoheptulonate synthase: aroF (CRYO30217_02332).
(2) 2-Dehydro-3-deoxy-D-arabino-heptonate 7-phosphate <=> 3-Dehydroquinate. 2-Dehydro-3-deoxy-D-arabino-heptonate 7-phosphate <=> 3-Dehydroquinate + Orthophosphate (R03083, EC 4.2.3.4). Catalysed by 3-dehydroquinate synthase: aroB (CRYO30217_00219).
(3) 3-Dehydroquinate <=> 3-Dehydroshikimate. 3-Dehydroquinate <=> 3-Dehydroshikimate + H2O (R03084, EC 4.2.1.10). Catalysed by 3-dehydroquinate dehydratase II: aroQ (CRYO30217_01072).
(4) 3-Dehydroshikimate <=> Shikimate. Reaction R02413.
(5) Shikimate <=> Shikimate 3-phosphate. Reaction R02412.
(6) Shikimate 3-phosphate <=> 5-O-(1-Carboxyvinyl)-3-phosphoshikimate. Phosphoenolpyruvate + Shikimate 3-phosphate <=> Orthophosphate + 5-O-(1-Carboxyvinyl)-3-phosphoshikimate (R03460, EC 2.5.1.19). Catalysed by 3-phosphoshikimate 1-carboxyvinyltransferase: aroA (CRYO30217_01092).
(7) 5-O-(1-Carboxyvinyl)-3-phosphoshikimate <=> Chorismate. 5-O-(1-Carboxyvinyl)-3-phosphoshikimate <=> Chorismate + Orthophosphate (R01714, EC 4.2.3.5). Catalysed by chorismate synthase: aroC (CRYO30217_00625).

## Menaquinone biosynthesis, chorismate (+ polyprenyl-PP) => menaquinol (module M00116, partly present)
(1) Chorismate <=> Isochorismate. Reaction R01717.
(2) Isochorismate <=> 2-Succinyl-5-enolpyruvyl-6-hydroxy-3-cyclohexene-1-carboxylate. Reaction R08165.
(3) 2-Succinyl-5-enolpyruvyl-6-hydroxy-3-cyclohexene-1-carboxylate <=> (1R,6R)-6-Hydroxy-2-succinylcyclohexa-2,4-diene-1-carboxylate. Reaction R08166.
(4) (1R,6R)-6-Hydroxy-2-succinylcyclohexa-2,4-diene-1-carboxylate <=> 2-Succinylbenzoate. 2-Succinylbenzoate + H2O <=> (1R,6R)-6-Hydroxy-2-succinylcyclohexa-2,4-diene-1-carboxylate (R04031, EC 4.2.1.113). Catalysed by o-succinylbenzoate synthase: ykfB (CRYO30217_03243).
(5) 2-Succinylbenzoate <=> 2-Succinylbenzoyl-CoA. Reaction R04030.
(6) 2-Succinylbenzoyl-CoA <=> 1,4-Dihydroxy-2-naphthoyl-CoA. 2-Succinylbenzoyl-CoA <=> 1,4-Dihydroxy-2-naphthoyl-CoA + H2O (R07263, EC 4.1.3.36). Catalysed by naphthoate synthase: menB (CRYO30217_01751).
(7) 1,4-Dihydroxy-2-naphthoyl-CoA <=> 1,4-Dihydroxy-2-naphthoate. 1,4-Dihydroxy-2-naphthoyl-CoA + H2O <=> 1,4-Dihydroxy-2-naphthoate + CoA (R07262, EC 3.1.2.28). Catalysed by 1,4-dihydroxy-2-naphthoyl-CoA hydrolase: CRYO30217_02695.
(8) 1,4-Dihydroxy-2-naphthoate + all-trans-Polyprenyl diphosphate <=> Demethylmenaquinol. all-trans-Polyprenyl diphosphate + 1,4-Dihydroxy-2-naphthoate <=> Demethylmenaquinol + Diphosphate + CO2 (R10757, EC 2.5.1.74). Catalysed by 1,4-dihydroxy-2-naphthoate polyprenyltransferase: menA (CRYO30217_00675).
(9) Demethylmenaquinol <=> Menaquinol. Demethylmenaquinol + S-Adenosyl-L-methionine <=> Menaquinol + S-Adenosyl-L-homocysteine (R09736, EC 2.1.1.163). Catalysed by demethylmenaquinone methyltransferase / 2-methoxy-6-polyprenyl-1,4-benzoquinol methylase: menG (CRYO30217_02803).

## Glyoxylate cycle (module M00012, partly present)
(1) Acetyl-CoA + Oxaloacetate <=> Citrate. Citrate + CoA <=> Acetyl-CoA + H2O + Oxaloacetate (R00351, EC 2.3.3.1). Catalysed by citrate synthase: gltA2 (CRYO30217_01829).
(2) Citrate <=> cis-Aconitate. Citrate <=> cis-Aconitate + H2O (R01325, EC 4.2.1.3). Catalysed by aconitate hydratase: acn (CRYO30217_01641).
(3) cis-Aconitate <=> Isocitrate. Isocitrate <=> cis-Aconitate + H2O (R01900, EC 4.2.1.3). Catalysed by aconitate hydratase: acn.
(4) Isocitrate <=> Glyoxylate. Reaction R00479.
(5) Acetyl-CoA + Glyoxylate => (S)-Malate. Reaction R00472 or R00473 then R10612.
(6) (S)-Malate <=> Oxaloacetate. (S)-Malate + NAD+ <=> Oxaloacetate + NADH + H+ (R00342, EC 1.1.1.37). Catalysed by malate dehydrogenase: mdh (CRYO30217_00574).

## Pantothenate biosynthesis, valine/L-aspartate => pantothenate (module M00119, partly present)
(1) L-Valine <=> 3-Methyl-2-oxobutanoic acid. Reaction R01214 (ilvE, ilvK), as in step 5 of module M00019.
(2) 3-Methyl-2-oxobutanoic acid <=> 2-Dehydropantoate. 5,10-Methylenetetrahydrofolate + 3-Methyl-2-oxobutanoic acid + H2O <=> Tetrahydrofolate + 2-Dehydropantoate (R01226, EC 2.1.2.11). Catalysed by 3-methyl-2-oxobutanoate hydroxymethyltransferase: panB (CRYO30217_00752).
(3) 2-Dehydropantoate <=> (R)-Pantoate. Reaction R02472.
(4) New starting compound: L-Aspartate <=> beta-Alanine. L-Aspartate <=> beta-Alanine + CO2 (R00489, EC 4.1.1.11). Catalysed by aspartate 1-decarboxylase: panD (CRYO30217_03382).
(5) (R)-Pantoate + beta-Alanine <=> Pantothenate. ATP + (R)-Pantoate + beta-Alanine <=> AMP + Diphosphate + Pantothenate (R02473, EC 6.3.2.1). Catalysed by pantoate--beta-alanine ligase: panC (CRYO30217_03383).

## C5 isoprenoid biosynthesis, mevalonate pathway (module M00095, partly present)
(1) Acetyl-CoA <=> Acetoacetyl-CoA. 2 Acetyl-CoA <=> CoA + Acetoacetyl-CoA (R00238, EC 2.3.1.16, 2.3.1.9). Catalysed by acetyl-CoA C-acetyltransferase: thlA (CRYO30217_02656); acetyl-CoA acyltransferase: fadA (CRYO30217_02161).
(2) Acetoacetyl-CoA + Acetyl-CoA <=> (S)-3-Hydroxy-3-methylglutaryl-CoA. Reaction R01978.
(3) (S)-3-Hydroxy-3-methylglutaryl-CoA <=> (R)-Mevalonate. Reaction R02082.
(4) (R)-Mevalonate <=> (R)-5-Phosphomevalonate. ATP + (R)-Mevalonate <=> ADP + (R)-5-Phosphomevalonate (R02245, EC 2.7.1.36). Catalysed by mevalonate kinase: CRYO30217_01668.
(5) (R)-5-Phosphomevalonate <=> (R)-5-Diphosphomevalonate. Reaction R03245.
(6) (R)-5-Diphosphomevalonate <=> Isopentenyl diphosphate. ATP + (R)-5-Diphosphomevalonate <=> ADP + Orthophosphate + Isopentenyl diphosphate + CO2 (R01121, EC 4.1.1.33). Catalysed by diphosphomevalonate decarboxylase: CRYO30217_01670.
(7) Isopentenyl diphosphate <=> Dimethylallyl diphosphate (R01123, EC 5.3.3.2). Catalysed by isopentenyl-diphosphate Delta-isomerase: idi (CRYO30217_00003).

## Zeaxanthin biosynthesis, lycopene => beta-carotene => zeaxanthin (module M01045, partly present)
(1) Lycopene <=> gamma-Carotene. Reaction R05341.
(2) gamma-Carotene <=> beta-Carotene. Reaction R03824.
(3) beta-Carotene <=> beta-Cryptoxanthin. beta-Carotene + 2 Reduced ferredoxin + H+ + Oxygen <=> beta-Cryptoxanthin + 2 Oxidized ferredoxin + H2O (R07558, EC 1.14.15.24). Catalysed by beta-carotene 3-hydroxylase: CRYO30217_03156.
(4) beta-Cryptoxanthin <=> Zeaxanthin. beta-Cryptoxanthin + 2 Reduced ferredoxin + H+ + Oxygen <=> Zeaxanthin + 2 Oxidized ferredoxin + H2O (R07559, EC 1.14.15.24). Catalysed by beta-carotene 3-hydroxylase: CRYO30217_03156.

## Further reactions
- 3-Oxo-OPC8-CoA <=> OPC6-CoA. OPC6-CoA + Acetyl-CoA <=> CoA + 3-Oxo-OPC8-CoA (R07891, EC 2.3.1.16). Catalysed by acetyl-CoA acyltransferase: fadA.
- 3-Oxo-OPC6-CoA <=> OPC4-CoA. OPC4-CoA + Acetyl-CoA <=> CoA + 3-Oxo-OPC6-CoA (R07895, EC 2.3.1.16). Catalysed by acetyl-CoA acyltransferase: fadA.
- 3-Oxo-OPC4-CoA <=> (+)-7-Isojasmonic acid CoA. (+)-7-Isojasmonic acid CoA + Acetyl-CoA <=> CoA + 3-Oxo-OPC4-CoA (R07899, EC 2.3.1.16). Catalysed by acetyl-CoA acyltransferase: fadA.
- 15-cis-Phytoene <=> all-trans-Phytofluene. 15-cis-Phytoene + Acceptor <=> all-trans-Phytofluene + Reduced acceptor (R09692, EC 1.3.99.28, 1.3.99.29, 1.3.99.31). Catalysed by phytoene desaturase: carA2 (CRYO30217_03161).
- all-trans-Phytofluene <=> all-trans-zeta-Carotene. all-trans-Phytofluene + Acceptor <=> all-trans-zeta-Carotene + Reduced acceptor (R04787, EC 1.3.99.28, 1.3.99.29, 1.3.99.31). Catalysed by phytoene desaturase: carA2.
- all-trans-zeta-Carotene <=> all-trans-Neurosporene. all-trans-zeta-Carotene + Reduced acceptor + Oxygen <=> all-trans-Neurosporene + 2 H2O + Acceptor (R04798, EC 1.3.99.26, 1.3.99.28, 1.3.99.31). Catalysed by phytoene desaturase: carA2.
- all-trans-Neurosporene <=> Lycopene. all-trans-Neurosporene + Reduced acceptor + Oxygen <=> Lycopene + Acceptor + 2 H2O (R04800, EC 1.3.99.26, 1.3.99.31). Catalysed by phytoene desaturase: carA2.
- (S)-3-Hydroxy-3-methylglutaryl-CoA <=> (R)-Mevalonate. (R)-Mevalonate + CoA + 2 NAD+ <=> (S)-3-Hydroxy-3-methylglutaryl-CoA + 2 NADH + 2 H+ (R02081, EC 1.1.1.88). Catalysed by hydroxymethylglutaryl-CoA reductase: mvaA (CRYO30217_02152).
- Glycine <=> L-Serine. 5,10-Methylenetetrahydrofolate + Glycine + H2O <=> Tetrahydrofolate + L-Serine (R00945, EC 2.1.2.1). Catalysed by glycine hydroxymethyltransferase: glyA (CRYO30217_01013).
- Glycine <=> Ammonia. Glycine + Tetrahydrofolate + NAD+ <=> 5,10-Methylenetetrahydrofolate + Ammonia + CO2 + NADH + H+ (R01221, EC 1.4.1.27). Catalysed by glycine cleavage system P protein (glycine dehydrogenase): gcvP (CRYO30217_02380); dihydrolipoyl dehydrogenase: lpd_1 (CRYO30217_02253), lpd_2 (CRYO30217_03013); glycine cleavage system T protein (aminomethyltransferase): gcvT (CRYO30217_01686); glycine cleavage system H protein: gcvH (CRYO30217_03043).
- 2-Methoxy-6-all-trans-polyprenyl-1,4-benzoquinol <=> 5-Methoxy-2-methyl-3-(all-trans-polyprenyl)benzene-1,4-diol. S-Adenosyl-L-methionine + 2-Methoxy-6-all-trans-polyprenyl-1,4-benzoquinol <=> S-Adenosyl-L-homocysteine + 5-Methoxy-2-methyl-3-(all-trans-polyprenyl)benzene-1,4-diol (R09737, EC 2.1.1.201). Catalysed by demethylmenaquinone methyltransferase / 2-methoxy-6-polyprenyl-1,4-benzoquinol methylase: menG.
- 3,4-Dihydroxy-L-phenylalanine <=> 4,5-seco-Dopa. 3,4-Dihydroxy-L-phenylalanine + Oxygen <=> 4,5-seco-Dopa (R08836, EC 1.13.11.-). Catalysed by 4,5-DOPA dioxygenase extradiol: ygiD (CRYO30217_01674).
- D-Mannose 6-phosphate <=> D-Mannose 1-phosphate (R01818, EC 5.4.2.8). Catalysed by phosphomannomutase: algC (CRYO30217_02039).
- D-Mannose 1-phosphate <=> GDP-mannose. GTP + D-Mannose 1-phosphate <=> Diphosphate + GDP-mannose (R00885, EC 2.7.7.13). Catalysed by mannose-1-phosphate guanylyltransferase: algA (CRYO30217_02411).
- D-Glyceraldehyde 3-phosphate + Pyruvate <=> 1-Deoxy-D-xylulose 5-phosphate. Pyruvate + D-Glyceraldehyde 3-phosphate <=> 1-Deoxy-D-xylulose 5-phosphate + CO2 (R05636, EC 2.2.1.7). Catalysed by 1-deoxy-D-xylulose-5-phosphate synthase: dxs_1 (CRYO30217_00527).
- Anthraniloyl-CoA <=> 2-Methylquinolin-4-ol. Anthraniloyl-CoA + 2 Malonyl-CoA <=> 2-Methylquinolin-4-ol + 3 CO2 + 3 CoA (R12049, EC 2.3.1.-). Catalysed by acyl carrier protein: acpA (CRYO30217_02902).
- Indoleglycerol phosphate <=> Indole. Indoleglycerol phosphate <=> Indole + D-Glyceraldehyde 3-phosphate (R02340, EC 4.2.1.20). Catalysed by tryptophan synthase alpha chain: trpA; tryptophan synthase beta chain: trpB.
- L-Methionine <=> S-Adenosyl-L-methionine. Orthophosphate + Diphosphate + S-Adenosyl-L-methionine <=> ATP + L-Methionine + H2O (R00177, EC 2.5.1.6). Catalysed by S-adenosylmethionine synthetase: metK (CRYO30217_01403).
